Fructose and mannose metabolism - Plasmodium falciparum HB3
KEGG pathway pfh00051
Organism: Plasmodium falciparum HB3 (Eukaryotes > Protists > Alveolates > Apicomplexans)
Genes are placed on KEGG's reference pathway by orthology. The organism may not use every step.
Class: Metabolism > Carbohydrate metabolism

## GDP-Man biosynthesis, Man => GDP-Man (module M01015, complete in this genome)
1. D-Mannose => D-Mannose 6-phosphate. ATP + D-Mannose <=> ADP + D-Mannose 6-phosphate (R01326, EC 2.7.1.1). Catalysed by hexokinase: PFHG_01142.
2. D-Mannose 6-phosphate <=> D-Mannose 1-phosphate (R01818, EC 5.4.2.8). Catalysed by phosphomannomutase: PFHG_01468.
3. D-Mannose 1-phosphate => GDP-mannose. GTP + D-Mannose 1-phosphate <=> Diphosphate + GDP-mannose (R00885, EC 2.7.7.13). Catalysed by mannose-1-phosphate guanylyltransferase: PFHG_03144.

## GDP-L-Fuc biosynthesis, GDP-Man => GDP-L-Fuc (module M01016, complete in this genome)
1. GDP-mannose => GDP-4-dehydro-6-deoxy-D-mannose. GDP-mannose <=> GDP-4-dehydro-6-deoxy-D-mannose + H2O (R00888, EC 4.2.1.47). Catalysed by GDPmannose 4,6-dehydratase: PFHG_04520.
2. GDP-4-dehydro-6-deoxy-D-mannose => GDP-L-fucose. GDP-L-fucose + NADP+ <=> GDP-4-dehydro-6-deoxy-D-mannose + NADPH + H+ (R05692, EC 1.1.1.271). Catalysed by GDP-L-fucose synthase: PFHG_03884.

## Further reactions
* D-Fructose => D-Fructose 6-phosphate. ATP + D-Fructose <=> ADP + D-Fructose 6-phosphate (R00760, EC 2.7.1.1). Catalysed by hexokinase: PFHG_01142.
* D-Fructose 6-phosphate => D-Fructose 1,6-bisphosphate. ATP + D-Fructose 6-phosphate <=> ADP + D-Fructose 1,6-bisphosphate (R00756, EC 2.7.1.11). Catalysed by 6-phosphofructokinase: PFHG_01431.
* D-Fructose 1,6-bisphosphate <=> D-Glyceraldehyde 3-phosphate. D-Fructose 1,6-bisphosphate <=> Glycerone phosphate + D-Glyceraldehyde 3-phosphate (R01068, EC 4.1.2.13). Catalysed by fructose-bisphosphate aldolase, class I: PFHG_01727.
* D-Glyceraldehyde 3-phosphate <=> Glycerone phosphate (R01015, EC 5.3.1.1). Catalysed by triosephosphate isomerase (TIM): PFHG_00308, PFHG_00873.
* D-Fructose 1-phosphate <=> Glycerone phosphate + D-Glyceraldehyde (R02568, EC 4.1.2.13). Catalysed by fructose-bisphosphate aldolase, class I: PFHG_01727.

## Modules complete in this genome
* GDP-L-Fuc biosynthesis, GDP-Man => GDP-L-Fuc (M01016)
* GDP-Man biosynthesis, Man => GDP-Man (M01015)
